Pyrimidine catabolism in Escherichia coli DEC4C
Subsystem of AGORA2 Escherichia coli DEC4C, a genome-scale metabolic model of Escherichia coli DEC4C, version 2.01. It holds 16 reactions and 18 genes.

1. ATP:2-deoxy-5-hydroxymethylcytidine-5-diphosphate phosphotransferase (2DOHMC5DPT)
   2-Deoxy-5-hydroxymethylcytidine-5-diphosphate + ATP ⇌ 2-Deoxy-5-hydroxymethylcytidine-5-triphosphate + ADP  (cytosol)
   Genes: WP_000963837.1

2. Cytosine Deaminase (CSND), EC 3.5.4.1
   cytosine + H2O + H+ → Ammonium + uracil  (cytosol)
   Genes: WP_001301830.1 or BC28_RS23830
   Rhea 20608; KEGG R00974; MetaNetX MNXR96927

3. Pyrimidine-Nucleoside Phosphorylase (Uracil) (PYNP2r), EC 2.4.2.2, 2.4.2.3
   phosphate + Uridine ⇌ alpha-D-Ribose 1-phosphate + uracil  (cytosol)
   Genes: BC28_RS04415 or WP_000045180.1
   Rhea 24391; KEGG R01876; MetaNetX MNXR103377

4. dCTP aminohydrolase (dUMP-forming) (DCTPAH)
   dCTP + 2 H2O → dUMP + Ammonium + Diphosphate  (cytosol)
   Genes: BC28_RS12505 or WP_000553550.1
   MetaNetX MNXR93919

5. 5-Nucleotidase (dUMP) (NTD1), EC 3.1.3.5, 3.1.3.89
   dUMP + H2O → Deoxyuridine + phosphate  (cytosol)
   Genes: BC28_RS23130 or BC28_RS09920
   Rhea 29358; KEGG R02102; MetaNetX MNXR102028

6. Dihydropyrimidinase (5, 6-Dihydrouracil) (DHPM1), EC 3.5.2.2
   5,6-dihydrouracil + H2O → N-carbamoyl-beta-alaninate + H+  (cytosol)
   Genes: BC28_RS02155
   Rhea 16124; KEGG R02269; MetaNetX MNXR97432

7. Dihydropyrimidinase (Dihydrothymine) (DHPM2), EC 3.5.2.2
   5,6-dihydrothymine + H2O → 3-Ureidoisobutyrate + H+  (cytosol)
   Genes: BC28_RS02155
   MetaNetX MNXR97433

8. DUTP Diphosphatase (DUTPDP), EC 3.6.1.-, 3.6.1.23, 3.6.1.9
   dUTP + H2O → dUMP + H+ + Diphosphate  (cytosol)
   Genes: (BC28_RS05540 or WP_000976070.1) or (BC28_RS08365 or WP_001281927.1 or WP_001301859.1)
   Rhea 10251; KEGG R02100; MetaNetX MNXR97822

9. 5-Methylcytosine aminohydrolase (MCSNAH1r), EC 3.5.4.1
   5-Methylcytosine + H2O + H+ → Ammonium + Thymine  (cytosol)
   Genes: BC28_RS23830 or WP_001301830.1
   MetaNetX MNXR83288

10. Thymidine Phosphorylase (TMDPP), EC 2.4.2.2, 2.4.2.4
   phosphate + Thymidine ⇌ 2-Deoxy-D-ribose 1-phosphate + Thymine  (cytosol)
   Genes: WP_000477811.1 or BC28_RS01155
   KEGG R01570; MetaNetX MNXR104887

11. 5-Nucleotidase (UMP) (NTD2), EC 3.1.3.5
   H2O + UMP → phosphate + Uridine  (cytosol)
   Genes: BC28_RS23130
   Rhea 29362; KEGG R00963; MetaNetX MNXR102032

12. 5-Nucleotidase (dCMP) (NTD3), EC 3.1.3.5, 3.1.3.89
   dCMP + H2O → Deoxycytidine + phosphate  (cytosol)
   Genes: BC28_RS23130
   Rhea 29366; KEGG R01664; MetaNetX MNXR102033

13. Deoxycytidine Deaminase (DCYTD), EC 3.5.4.5
   Deoxycytidine + H2O + H+ → Deoxyuridine + Ammonium  (cytosol)
   Genes: (BC28_RS12505 or WP_000553550.1) or BC28_RS22960
   Rhea 13436; KEGG R02485; MetaNetX MNXR97207

14. 5-Nucleotidase (CMP) (NTD4), EC 3.1.3.5, 3.1.3.91
   CMP + H2O → Cytidine + phosphate  (cytosol)
   Genes: BC28_RS23130
   Rhea 29370; KEGG R00511; MetaNetX MNXR102034

15. Cytidine Deaminase (CYTD), EC 3.5.4.5
   Cytidine + H2O + H+ → Ammonium + Uridine  (cytosol)
   Genes: (BC28_RS12505 or WP_000553550.1) or BC28_RS22960
   Rhea 16072; KEGG R01878; MetaNetX MNXR97039

16. 5-Nucleotidase (dTMP) (NTD5), EC 3.1.3.35, 3.1.3.5, 3.1.3.89
   dTMP + H2O → phosphate + Thymidine  (cytosol)
   Genes: BC28_RS23130
   Rhea 11083; KEGG R01569; MetaNetX MNXR102035